# Metabolic pathways - Ovis aries (sheep) (part 12 of 15)
KEGG pathway oas01100
Organism: Ovis aries (sheep) (Eukaryotes > Animals > Mammals > Artiodactyla)
Genes are placed on KEGG's reference pathway by orthology. The organism may not use every step.

Further reactions
  UDP-alpha-D-galactose <=> Lactose. UDP-alpha-D-galactose + D-Glucose <=> UDP + Lactose (R00503, EC 2.4.1.22). Catalysed by alpha-lactalbumin: LALBA (443386); beta-1,4-galactosyltransferase 1: B4GALT1; beta-1,4-galactosyltransferase 2: B4GALT2.
  Lactose <=> alpha-D-Glucose + D-Galactose. Lactose + H2O <=> alpha-D-Glucose + D-Galactose (R01678, EC 3.2.1.108, 3.2.1.23). Catalysed by lactase-phlorizin hydrolase: LCT (101104042); beta-galactosidase: GLB1.
  Raffinose <=> Sucrose. Raffinose + H2O <=> D-Galactose + Sucrose (R01103, EC 3.2.1.22). Catalysed by alpha-galactosidase: GLA (101106236).
  Melibiose <=> D-Glucose. Melibiose + H2O <=> D-Galactose + D-Glucose (R01101, EC 3.2.1.22). Catalysed by alpha-galactosidase: GLA.
  D-Gal alpha 1->6D-Gal alpha 1->6D-Glucose <=> D-Galactose. D-Gal alpha 1->6D-Gal alpha 1->6D-Glucose + H2O <=> D-Galactose + Melibiose (R05549, EC 3.2.1.22). Catalysed by alpha-galactosidase: GLA.
  Raffinose <=> Stachyose. Stachyose + H2O <=> Raffinose + D-Galactose (R03634, EC 3.2.1.22). Catalysed by alpha-galactosidase: GLA.
  1-Alkyl-2-acylglycerol <=> 1-Alkyl-2-acylglycerophosphoethanolamine. CDP-ethanolamine + 1-Alkyl-2-acylglycerol <=> CMP + 1-Alkyl-2-acylglycerophosphoethanolamine (R06364, EC 2.7.8.1). Catalysed by ethanolaminephosphotransferase: SELENOI; choline/ethanolamine phosphotransferase: CEPT1.
  sn-Glycerol 3-phosphate <=> Glycerone phosphate. sn-Glycerol 3-phosphate + NAD+ <=> Glycerone phosphate + NADH + H+ (R00842, EC 1.1.1.8). Catalysed by glycerol-3-phosphate dehydrogenase (NAD+): 101103072, GPD1L (101104692), GPD1 (132659436).
  sn-Glycerol 3-phosphate <=> Glycerol. ATP + Glycerol <=> ADP + sn-Glycerol 3-phosphate (R00847, EC 2.7.1.30). Catalysed by glycerol kinase: GK2 (101112820), GK (101118587), 101120221.
  sn-Glycerol 3-phosphate <=> Glycerone phosphate. sn-Glycerol 3-phosphate + FAD <=> Glycerone phosphate + FADH2 (R00848, EC 1.1.5.3). Catalysed by glycerol-3-phosphate dehydrogenase: GPD2 (443090).
  Acylglycerone phosphate <=> O-Alkylglycerone phosphate. Acylglycerone phosphate + Long-chain alcohol <=> O-Alkylglycerone phosphate + Long-chain acid anion (R04311, EC 2.5.1.26). Catalysed by alkyldihydroxyacetonephosphate synthase: AGPS (101104553).
  1-Alkyl-2-acetyl-sn-glycerol <=> 2-Acetyl-1-alkyl-sn-glycero-3-phosphocholine. CDP-choline + 1-Alkyl-2-acetyl-sn-glycerol <=> CMP + 2-Acetyl-1-alkyl-sn-glycero-3-phosphocholine (R04321, EC 2.7.8.2). Catalysed by diacylglycerol cholinephosphotransferase: CHPT1; choline/ethanolamine phosphotransferase: CEPT1.
  2-Acetyl-1-alkyl-sn-glycero-3-phosphocholine <=> 1-Organyl-2-lyso-sn-glycero-3-phosphocholine. Acetyl-CoA + 1-Organyl-2-lyso-sn-glycero-3-phosphocholine <=> CoA + 2-Acetyl-1-alkyl-sn-glycero-3-phosphocholine (R03437, EC 2.3.1.67). Catalysed by lysophosphatidylcholine acyltransferase / lyso-PAF acetyltransferase: LPCAT1 (101111661), LPCAT2 (101115816), 101116368; lysophospholipid acyltransferase: LPCAT4 (101110515).
  1-Organyl-2-lyso-sn-glycero-3-phosphocholine <=> 1-Radyl-2-acyl-sn-glycero-3-phosphocholine. Acyl-CoA + 1-Organyl-2-lyso-sn-glycero-3-phosphocholine <=> CoA + 1-Radyl-2-acyl-sn-glycero-3-phosphocholine (R03438, EC 2.3.1.23). Catalysed by lysophosphatidylcholine acyltransferase / lyso-PAF acetyltransferase: LPCAT1, LPCAT2, 101116368.
  1-Organyl-2-lyso-sn-glycero-3-phosphocholine <=> 1-Radyl-2-acyl-sn-glycero-3-phosphocholine. 1-Radyl-2-acyl-sn-glycero-3-phosphocholine + H2O <=> 1-Organyl-2-lyso-sn-glycero-3-phosphocholine + Carboxylate (R07387, EC 3.1.1.4). Catalysed by secretory phospholipase A2: PLA2G2C, PLA2G2E, PLA2G2F, 101107171, 101107420, 101107675, 101109935, PLA2G3, PLA2G12B, PLA2G1B, PLA2G12A, PLA2G5, PLA2G2D; phospholipase B1, membrane-associated: PLB1; cytosolic phospholipase A2: PLA2G4A, PLA2G4B, PLA2G4E, PLA2G4D, PLA2G4F; calcium-independent phospholipase A2: PLA2G6; HRAS-like suppressor 3: 101120029, PLAAT3.
  2-Acetyl-1-alkyl-sn-glycero-3-phosphocholine <=> 1-Organyl-2-lyso-sn-glycero-3-phosphocholine. 2-Acetyl-1-alkyl-sn-glycero-3-phosphocholine + H2O <=> 1-Organyl-2-lyso-sn-glycero-3-phosphocholine + Acetate (R04452, EC 3.1.1.47). Catalysed by platelet-activating factor acetylhydrolase: PAFAH2 (101113661), PLA2G7 (101120960); platelet-activating factor acetylhydrolase IB subunit alpha: PAFAH1B1 (101119146), 101120890; platelet-activating factor acetylhydrolase IB subunit beta/gamma: PAFAH1B3 (101102006), PAFAH1B2 (101118047).
  1,2-Diacyl-sn-glycerol <=> Phosphatidate. ATP + 1,2-Diacyl-sn-glycerol <=> ADP + Phosphatidate (R02240, EC 2.7.1.107). Catalysed by diacylglycerol kinase (ATP): DGKB (101102720), DGKQ (101106172), DGKH (101108320), DGKI (101108481), DGKK (101110739), DGKD (101112442), DGKA (101113224), DGKG (101114659), DGKZ (101117698), DGKE (101119735).
  N-Acetyl-D-glucosamine 6-phosphate <=> D-Glucosamine 6-phosphate. N-Acetyl-D-glucosamine 6-phosphate + H2O <=> D-Glucosamine 6-phosphate + Acetate (R02059, EC 3.5.1.25). Catalysed by N-acetylglucosamine-6-phosphate deacetylase: AMDHD2 (101116953).
  cis-4-Hydroxy-D-proline <=> 1-Pyrroline-4-hydroxy-2-carboxylate. cis-4-Hydroxy-D-proline + Oxygen <=> 1-Pyrroline-4-hydroxy-2-carboxylate + Hydrogen peroxide (R04221, EC 1.4.3.3). Catalysed by D-amino-acid oxidase: DAO.
  3-(Methylthio)propanoate <=> 1,2-Dihydroxy-5-(methylthio)pent-1-en-3-one. 1,2-Dihydroxy-5-(methylthio)pent-1-en-3-one + Oxygen <=> 3-(Methylthio)propanoate + Formate + CO (R07363, EC 1.13.11.53). Catalysed by 1,2-dihydroxy-3-keto-5-methylthiopentene dioxygenase: ADI1.
  Ethylene oxide <=> Ethylene glycol. Ethylene oxide + H2O <=> Ethylene glycol (R05842, EC 3.3.2.10). Catalysed by soluble epoxide hydrolase / lipid-phosphate phosphatase: EPHX2 (101106654).
  Phytic acid <=> 1-Diphosinositol pentakisphosphate. ATP + Phytic acid <=> ADP + 1-Diphosinositol pentakisphosphate (R05799, EC 2.7.4.24). Catalysed by inositol-hexakisphosphate/diphosphoinositol-pentakisphosphate 1-kinase: PPIP5K1 (101107902), PPIP5K2 (101114441).
  1-Diphosinositol pentakisphosphate <=> 1D-myo-Inositol 1,5-bis(diphosphate) 2,3,4,6-tetrakisphosphate. ATP + 1-Diphosinositol pentakisphosphate <=> ADP + 1D-myo-Inositol 1,5-bis(diphosphate) 2,3,4,6-tetrakisphosphate (R10548, EC 2.7.4.21). Catalysed by inositol-hexakisphosphate 5-kinase: IP6K1 (101102341), IP6K2 (101109567), IP6K3 (101118907).
  Phytic acid <=> 5-PP-InsP5. ATP + Phytic acid <=> ADP + 5-PP-InsP5 (R09087, EC 2.7.4.21). Catalysed by inositol-hexakisphosphate 5-kinase: IP6K1, IP6K2, IP6K3.
  5-PP-InsP5 <=> 1D-myo-Inositol 1,5-bis(diphosphate) 2,3,4,6-tetrakisphosphate. ATP + 5-PP-InsP5 <=> ADP + 1D-myo-Inositol 1,5-bis(diphosphate) 2,3,4,6-tetrakisphosphate (R08964, EC 2.7.4.24). Catalysed by inositol-hexakisphosphate/diphosphoinositol-pentakisphosphate 1-kinase: PPIP5K1, PPIP5K2.
  Calcidiol <=> Secalciferol. Calcidiol + 2 Reduced adrenal ferredoxin + 2 H+ + Oxygen <=> Secalciferol + 2 Oxidized adrenal ferredoxin + H2O (R09516, EC 1.14.15.16). Catalysed by vitamin D3 24-hydroxylase: CYP24 (100170323).
  Calcitriol <=> Calcitetrol. Calcitriol + 2 Reduced adrenal ferredoxin + 2 H+ + Oxygen <=> Calcitetrol + 2 Oxidized adrenal ferredoxin + H2O (R09515, EC 1.14.15.16). Catalysed by vitamin D3 24-hydroxylase: CYP24.
  1-Acylglycerol <=> 1-Acyl-sn-glycerol 3-phosphate. ATP + 1-Acylglycerol <=> ADP + 1-Acyl-sn-glycerol 3-phosphate (R02757, EC 2.7.1.94). Catalysed by acylglycerol kinase: AGK (101108220).
  1-Acylglycerol <=> 1,2-Diacyl-sn-glycerol. Acyl-CoA + 1-Acylglycerol <=> CoA + 1,2-Diacyl-sn-glycerol (R03755, EC 2.3.1.22). Catalysed by 2-acylglycerol O-acyltransferase 3: 101117229, 101122246; 2-acylglycerol O-acyltransferase 2: 101107135, 101107387, 101110266, 101120816, 101122934; 2-acylglycerol O-acyltransferase 1: MOGAT1 (101116385).
  1-Acylglycerol <=> 1,2-Diacyl-sn-glycerol. 2,3-Dehydroacyl-CoA + 1-Acylglycerol <=> CoA + 1,2-Diacyl-sn-glycerol (R03756, EC 2.3.1.22). Catalysed by 2-acylglycerol O-acyltransferase 3: 101117229, 101122246; 2-acylglycerol O-acyltransferase 2: 101107135, 101107387, 101110266, 101120816, 101122934; 2-acylglycerol O-acyltransferase 1: MOGAT1.
  Lactosylceramide <=> Globotriaosylceramide. H2O + Globotriaosylceramide <=> D-Galactose + Lactosylceramide (R05961, EC 3.2.1.22). Catalysed by alpha-galactosidase: GLA.
  Globotriaosylceramide <=> Globoside. H2O + Globoside <=> N-Acetyl-D-galactosamine + Globotriaosylceramide (R05963, EC 3.2.1.52). Catalysed by hexosaminidase: HEXA, HEXB, 101112162.
  Globoside <=> Galactosylgloboside. UDP-D-galactose + Globoside <=> UDP + Galactosylgloboside (R05964, EC 2.4.1.-). Catalysed by beta-1,3-galactosyltransferase 5: B3GALT5.
  Galactosylgloboside <=> Monosialylgalactosylgloboside. CMP-N-acetylneuraminate + Galactosylgloboside <=> CMP + Monosialylgalactosylgloboside (R05967, EC 2.4.3.2). Catalysed by beta-galactoside alpha-2,3-sialyltransferase (sialyltransferase 4A): ST3GAL1; beta-galactoside alpha-2,3-sialyltransferase (sialyltransferase 4B): ST3GAL2.
  Monosialylgalactosylgloboside <=> V3(NeuAc)2-Gb5Cer. Monosialylgalactosylgloboside + CMP-N-acetylneuraminate <=> V3(NeuAc)2-Gb5Cer + CMP (R13175, EC 2.4.3.8). Catalysed by alpha-N-acetylneuraminate alpha-2,8-sialyltransferase (sialyltransferase 8A): ST8SIA1.
  Globoside <=> IV4-alpha-Gal-Gb4Cer. UDP-D-galactose + Globoside <=> UDP + IV4-alpha-Gal-Gb4Cer (R11376, EC 2.4.1.228). Catalysed by lactosylceramide 4-alpha-galactosyltransferase: A4GALT.
  IV4-alpha-Gal-Gb4Cer <=> NORint. UDP-N-acetyl-D-galactosamine + IV4-alpha-Gal-Gb4Cer <=> UDP + NORint (R11379, EC 2.4.1.79). Catalysed by galactosylgalactosylglucosylceramide beta-D-acetylgalactosaminyltransferase: B3GALNT1.
  NORint <=> NOR2 antigen. UDP-D-galactose + NORint <=> UDP + NOR2 antigen (R11377, EC 2.4.1.228). Catalysed by lactosylceramide 4-alpha-galactosyltransferase: A4GALT.
  Lactosylceramide <=> iGb3-Cer. UDP-D-galactose + Lactosylceramide <=> UDP + iGb3-Cer (R11320, EC 2.4.1.87). Catalysed by alpha-1,3-galactosyltransferase 2: A3GALT2 (101103704).
  GM3 <=> GM2. UDP-N-acetyl-D-galactosamine + GM3 <=> UDP + GM2 (R05939, EC 2.4.1.92). Catalysed by (N-Acetylneuraminyl)-galactosylglucosylceramide N-acetylgalactosaminyltransferase: B4GALNT1 (101119388).
  GM2 <=> GM1. UDP-D-galactose + GM2 <=> UDP + GM1 (R05941, EC 2.4.1.62). Catalysed by ganglioside galactosyltransferase: B3GALT4 (101111585).
  GM1 <=> GD1a. CMP-N-acetylneuraminate + GM1 <=> CMP + GD1a (R05942, EC 2.4.3.2). Catalysed by beta-galactoside alpha-2,3-sialyltransferase (sialyltransferase 4A): ST3GAL1; beta-galactoside alpha-2,3-sialyltransferase (sialyltransferase 4B): ST3GAL2.
  GD1a <=> GT1a. CMP-N-acetylneuraminate + GD1a <=> CMP + GT1a (R05943, EC 2.4.3.-). Catalysed by alpha-N-acetyl-neuraminate alpha-2,8-sialyltransferase (sialyltransferase 8E): ST8SIA5.
  GM2 <=> GM1. GM1 + H2O <=> GM2 + D-Galactose (R06010, EC 3.2.1.23). Catalysed by beta-galactosidase: GLB1.
  GM3 <=> GM2. GM2 + H2O <=> GM3 + N-Acetyl-D-galactosamine (R06004, EC 3.2.1.52). Catalysed by hexosaminidase: HEXA, HEXB, 101112162.
  GD3 <=> GD2. UDP-N-acetyl-D-galactosamine + GD3 <=> UDP + GD2 (R05946, EC 2.4.1.92). Catalysed by (N-Acetylneuraminyl)-galactosylglucosylceramide N-acetylgalactosaminyltransferase: B4GALNT1.
  GD2 <=> GD1b. UDP-D-galactose + GD2 <=> UDP + GD1b (R05948, EC 2.4.1.62). Catalysed by ganglioside galactosyltransferase: B3GALT4.
  GD1b <=> GT1b. CMP-N-acetylneuraminate + GD1b <=> CMP + GT1b (R05949, EC 2.4.3.2). Catalysed by beta-galactoside alpha-2,3-sialyltransferase (sialyltransferase 4A): ST3GAL1; beta-galactoside alpha-2,3-sialyltransferase (sialyltransferase 4B): ST3GAL2.
  GT1b <=> GQ1b. CMP-N-acetylneuraminate + GT1b <=> CMP + GQ1b (R05950, EC 2.4.99.-). Catalysed by alpha-N-acetyl-neuraminate alpha-2,8-sialyltransferase (sialyltransferase 8E): ST8SIA5.
  GT3 <=> GT2. UDP-N-acetyl-D-galactosamine + GT3 <=> UDP + GT2 (R05952, EC 2.4.1.92). Catalysed by (N-Acetylneuraminyl)-galactosylglucosylceramide N-acetylgalactosaminyltransferase: B4GALNT1.
  GT2 <=> GT1c. UDP-D-galactose + GT2 <=> UDP + GT1c (R05953, EC 2.4.1.62). Catalysed by ganglioside galactosyltransferase: B3GALT4.
  Choline phosphate <=> Choline. Choline phosphate + H2O <=> Choline + Orthophosphate (R06871, EC 3.1.3.75). Catalysed by phosphoethanolamine/phosphocholine phosphatase: PHOSPHO1 (101112333).
  Phosphatidylethanolamine <=> Phosphatidate. Phosphatidylethanolamine + H2O <=> Ethanolamine + Phosphatidate (R02051, EC 3.1.4.4). Catalysed by phospholipase D1/2: PLD2, PLD1; phospholipase D3/4: PLD4, PLD3.
  Phosphatidylethanolamine <=> Phosphatidylserine. Phosphatidylethanolamine + L-Serine <=> Phosphatidylserine + Ethanolamine (R07376, EC 2.7.8.29). Catalysed by phosphatidylserine synthase 2: PTDSS2 (101107006).
  CDP-diacylglycerol <=> Phosphatidylglycerophosphate. CDP-diacylglycerol + sn-Glycerol 3-phosphate <=> CMP + Phosphatidylglycerophosphate (R01801, EC 2.7.8.5). Catalysed by CDP-diacylglycerol---glycerol-3-phosphate 3-phosphatidyltransferase: PGS1 (101113511).
  CDP-diacylglycerol + Phosphatidylglycerol <=> Cardiolipin. Phosphatidylglycerol + CDP-diacylglycerol <=> Cardiolipin + CMP (R02030, EC 2.7.8.41). Catalysed by cardiolipin synthase (CMP-forming): CRLS1 (101116926).
  D-Glucose 6-phosphate <=> D-Glucose. ATP + D-Glucose <=> ADP + D-Glucose 6-phosphate (R00299, EC 2.7.1.1, 2.7.1.2). Catalysed by hexokinase: HK1, HK2, HKDC1, HK3; glucokinase: GCK.
  D-Glucose 6-phosphate <=> D-Glucose. D-Glucose 6-phosphate + H2O <=> D-Glucose + Orthophosphate (R00303, EC 3.1.3.9). Catalysed by glucose-6-phosphatase: G6PC1, G6PC3, G6PC2.
  D-Glucose 6-phosphate <=> D-Fructose 6-phosphate (R00771, EC 5.3.1.9). Catalysed by glucose-6-phosphate isomerase: GPI.
  D-Glucose 6-phosphate <=> 1D-myo-Inositol 3-phosphate (R07324, EC 5.5.1.4). Catalysed by myo-inositol-1-phosphate synthase: ISYNA1 (101109704).
  D-Ornithine <=> 5-Amino-2-oxopentanoic acid. D-Ornithine + H2O + Oxygen <=> 5-Amino-2-oxopentanoic acid + Ammonia + Hydrogen peroxide (R02457, EC 1.4.3.3). Catalysed by D-amino-acid oxidase: DAO.
  Lactosylceramide <=> Glucosylceramide. Lactosylceramide + H2O <=> Glucosylceramide + D-Galactose (R03355, EC 3.2.1.23). Catalysed by beta-galactosidase: GLB1.
  Lactosylceramide <=> GA2. UDP-N-acetyl-D-galactosamine + Lactosylceramide <=> UDP + GA2 (R05938, EC 2.4.1.92). Catalysed by (N-Acetylneuraminyl)-galactosylglucosylceramide N-acetylgalactosaminyltransferase: B4GALNT1.
  GA2 <=> Asialo-GM1. UDP-D-galactose + GA2 <=> UDP + Asialo-GM1 (R05956, EC 2.4.1.62). Catalysed by ganglioside galactosyltransferase: B3GALT4.
  Asialo-GM1 <=> GM1b. CMP-N-acetylneuraminate + Asialo-GM1 <=> CMP + GM1b (R05957, EC 2.4.3.2). Catalysed by beta-galactoside alpha-2,3-sialyltransferase (sialyltransferase 4A): ST3GAL1; beta-galactoside alpha-2,3-sialyltransferase (sialyltransferase 4B): ST3GAL2.
  GM1b <=> GD1c. CMP-N-acetylneuraminate + GM1b <=> CMP + GD1c (R05958). Catalysed by alpha-N-acetyl-neuraminate alpha-2,8-sialyltransferase (sialyltransferase 8E): ST8SIA5.
  Lactosylceramide <=> Lactosylceramide sulfate. 3'-Phosphoadenylyl sulfate + Lactosylceramide <=> Adenosine 3',5'-bisphosphate + Lactosylceramide sulfate (R12960, EC 2.8.2.11). Catalysed by galactosylceramide sulfotransferase: GAL3ST1.
  Lactosylceramide sulfate <=> Gangliotriaosylceramide-II3 sulfate. UDP-N-acetyl-D-galactosamine + Lactosylceramide sulfate <=> UDP + Gangliotriaosylceramide-II3 sulfate (R12962, EC 2.4.1.92). Catalysed by (N-Acetylneuraminyl)-galactosylglucosylceramide N-acetylgalactosaminyltransferase: B4GALNT1.
  Lactosylceramide sulfate <=> Gangliotriaosylceramide-II3 sulfate. Gangliotriaosylceramide-II3 sulfate + H2O <=> Lactosylceramide sulfate + N-Acetyl-D-galactosamine (R12963, EC 3.2.1.52). Catalysed by hexosaminidase: HEXA, HEXB, 101112162.
  Lactosylceramide <=> Lactosylceramide sulfate. Lactosylceramide sulfate + H2O <=> Lactosylceramide + Sulfate (R12961, EC 3.1.6.8). Catalysed by arylsulfatase A: ARSA.
  Glutathione <=> Cys-Gly. Glutathione + H2O <=> Cys-Gly + L-Glutamate (R00494, EC 3.4.19.13). Catalysed by gamma-glutamyltranspeptidase / glutathione hydrolase: GGT6 (101102912), GGT7 (101113872); gamma-glutamyltranspeptidase / glutathione hydrolase / leukotriene-C4 hydrolase: GGT5 (101112423), 105603000.
  Cys-Gly <=> Glycine + L-Cysteine. Cys-Gly + H2O <=> L-Cysteine + Glycine (R00899, EC 3.4.11.1, 3.4.11.2). Catalysed by aminopeptidase N: ANPEP (101104860); cytosol aminopeptidase: LAP3 (101120750).
  Glutathione <=> (5-L-Glutamyl)-L-amino acid. Glutathione + L-Amino acid <=> Cys-Gly + (5-L-Glutamyl)-L-amino acid (R01262, EC 2.3.2.2). Catalysed by gamma-glutamyltranspeptidase / glutathione hydrolase: GGT6, GGT7; gamma-glutamyltranspeptidase / glutathione hydrolase / leukotriene-C4 hydrolase: GGT5, 105603000.
  (5-L-Glutamyl)-L-amino acid <=> 5-Oxoproline. (5-L-Glutamyl)-L-amino acid <=> 5-Oxoproline + L-Amino acid (R03749, EC 4.3.2.9). Catalysed by gamma-glutamylcyclotransferase: GGCT.
  Glutathione <=> R-S-Glutathione. RX + Glutathione <=> Halide + R-S-Glutathione (R03522, EC 2.5.1.18). Catalysed by glutathione S-transferase: 100037663, GSTA1 (100141301), MGST1 (101103462), 101106720, 101106976, 101107232, 101107401, 101107831, 101108092, 101108705, 101111397, 101111664, MGST3 (101112365), 101115083, 101115496, 101115543, MGST2 (101115574), 101116273, 101118990, 106990219, 114108595, 114108708, 114116333, 121817434, GSTA1-1 (443054); prostaglandin-H2 D-isomerase / glutathione transferase: HPGDS (101116145); glutathione S-transferase kappa 1: GSTK1 (101114517); glutathione S-transferase P: 101120874, 105607169; glutathione transferase: LANCL1 (101102292).
  R-S-Glutathione <=> R-S-Cysteinylglycine. R-S-Glutathione + H2O <=> R-S-Cysteinylglycine + L-Glutamate (R03916, EC 2.3.2.2). Catalysed by gamma-glutamyltranspeptidase / glutathione hydrolase: GGT6, GGT7; gamma-glutamyltranspeptidase / glutathione hydrolase / leukotriene-C4 hydrolase: GGT5, 105603000.
  R-S-Cysteinylglycine <=> S-Substituted L-cysteine. R-S-Cysteinylglycine + H2O <=> S-Substituted L-cysteine + Glycine (R04951, EC 3.4.11.1, 3.4.11.2). Catalysed by aminopeptidase N: ANPEP; cytosol aminopeptidase: LAP3.
  S-Substituted L-cysteine <=> S-Substituted N-acetyl-L-cysteine. Acetyl-CoA + S-Substituted L-cysteine <=> CoA + S-Substituted N-acetyl-L-cysteine (R04950, EC 2.3.1.80). Catalysed by N-acetyltransferase 8: NAT8 (101104899).
  Glutathione disulfide <=> Glutathione. 2 Glutathione + NADP+ <=> Glutathione disulfide + NADPH + H+ (R00115, EC 1.8.1.7). Catalysed by glutathione reductase (NADPH): GSR (101114416), 101117153.
  Glutathione <=> 5-Oxoproline + Cys-Gly. Glutathione <=> Cys-Gly + 5-Oxoproline (R11861, EC 4.3.2.7). Catalysed by glutathione-specific gamma-glutamylcyclotransferase: CHAC2 (101104387), CHAC1 (101114872).
  Glutathione disulfide <=> Glutathione. Hydrogen peroxide + 2 Glutathione <=> Glutathione disulfide + 2 H2O (R00274, EC 1.11.1.9). Catalysed by glutathione peroxidase: GPX1 (100820742), GPX5 (100913163), GPX6 (101104098), GPX3 (101104397), GPX2 (101110596), GPX7 (101115673), GPX8 (101116602).
  Glutathione disulfide <=> Glutathione. Insulin + 2 Glutathione <=> Reduced insulin + Glutathione disulfide (R02824, EC 1.8.4.2). Catalysed by protein-disulfide reductase (glutathione): TXNDC12 (101113445).
  Glutathione disulfide <=> Glutathione. Lipid hydroperoxide + 2 Glutathione <=> Lipid + Glutathione disulfide + 2 H2O (R03167, EC 1.11.1.12). Catalysed by phospholipid-hydroperoxide glutathione peroxidase: GPX4 (101113149).
  Glutathione disulfide <=> Glutathione. Protein dithiol + Glutathione disulfide <=> Protein disulfide + 2 Glutathione (R03915, EC 1.8.4.2). Catalysed by protein-disulfide reductase (glutathione): TXNDC12.
  Glutathione disulfide <=> Glutathione. 2 Glutathione + ROOH <=> Glutathione disulfide + H2O + ROH (R12578, EC 1.11.1.27). Catalysed by peroxiredoxin 6: PRDX6.
  Lc4Cer <=> 3'-isoLM1. CMP-N-acetylneuraminate + Lc4Cer <=> CMP + 3'-isoLM1 (R06153, EC 2.4.3.6). Catalysed by N-acetyllactosaminide alpha-2,3-sialyltransferase (sialyltransferase 6): ST3GAL3 (101112269); beta-galactoside alpha-2,3-sialyltransferase (sialyltransferase 4C): ST3GAL4 (100127212).
  3'-isoLM1 <=> Fuc-3'-isoLM1. GDP-L-fucose + 3'-isoLM1 <=> GDP + Fuc-3'-isoLM1 (R06165, EC 2.4.1.65). Catalysed by galactoside 3(4)-fucosyltransferase 3: 101108745.
  Lc4Cer <=> IV2Fuc-Lc4Cer. GDP-L-fucose + Lc4Cer <=> GDP + IV2Fuc-Lc4Cer (R06156, EC 2.4.1.69). Catalysed by galactoside 2-L-fucosyltransferase 1/2: 101107465, FUT1 (101108248), FUT2 (105608435).
  IV2Fuc-Lc4Cer <=> IV2Fuc,III4Fuc-Lc4Cer. GDP-L-fucose + IV2Fuc-Lc4Cer <=> GDP + IV2Fuc,III4Fuc-Lc4Cer (R06163, EC 2.4.1.65). Catalysed by galactoside 3(4)-fucosyltransferase 3: 101108745.
  IV2Fuc-Lc4Cer <=> Type IB glycolipid. UDP-D-galactose + IV2Fuc-Lc4Cer <=> UDP + Type IB glycolipid (R06168, EC 2.4.1.37). Catalysed by histo-blood group ABO system transferase: ABO (101114008).
  Type IB glycolipid <=> BLeb glycolipid. GDP-L-fucose + Type IB glycolipid <=> GDP + BLeb glycolipid (R06164, EC 2.4.1.65). Catalysed by galactoside 3(4)-fucosyltransferase 3: 101108745.
  Lc4Cer <=> (Gal)3 (Glc)1 (GlcNAc)1 (Cer)1. UDP-D-galactose + Lc4Cer <=> UDP + G00038 (R06169, EC 2.4.1.87). Catalysed by N-acetyllactosaminide 3-alpha-galactosyltransferase: GGTA1 (443282).
  (Gal)3 (Glc)1 (GlcNAc)1 (Cer)1 <=> Type IB glycolipid. GDP-L-fucose + G00038 <=> GDP + Type IB glycolipid (R06170, EC 2.4.1.69). Catalysed by galactoside 2-L-fucosyltransferase 1/2: 101107465, FUT1, FUT2.
  Paragloboside <=> nLc5Cer. UDP-N-acetyl-D-glucosamine + Paragloboside <=> UDP + nLc5Cer (R05975, EC 2.4.1.149). Catalysed by N-acetyllactosaminide beta-1,3-N-acetylglucosaminyltransferase: B3GNT2 (132657135); beta-1,3-N-acetylglucosaminyltransferase 3: B3GNT3 (101113066); beta-1,3-N-acetylglucosaminyltransferase 4: B3GNT4 (101102267).
  nLc5Cer <=> nLc6Cer. UDP-D-galactose + nLc5Cer <=> UDP + nLc6Cer (R06033, EC 2.4.1.-). Catalysed by beta-1,4-galactosyltransferase 1: B4GALT1; beta-1,4-galactosyltransferase 3: B4GALT3; beta-1,4-galactosyltransferase 4: B4GALT4.
  nLc6Cer <=> (Gal)3 (Glc)1 (GlcNAc)3 (Cer)1. UDP-N-acetyl-D-glucosamine + nLc6Cer <=> UDP + G00077 (R06189, EC 2.4.1.150). Catalysed by N-acetyllactosaminide beta-1,6-N-acetylglucosaminyltransferase: 101106554.
  Paragloboside <=> IV3Gala-nLc4-Cer. UDP-D-galactose + Paragloboside <=> UDP + IV3Gala-nLc4-Cer (R05978, EC 2.4.1.87). Catalysed by N-acetyllactosaminide 3-alpha-galactosyltransferase: GGTA1.
  IV3Gala-nLc4-Cer <=> Type II B antigen. GDP-L-fucose + IV3Gala-nLc4-Cer <=> GDP + Type II B antigen (R06027, EC 2.4.1.-). Catalysed by galactoside 2-L-fucosyltransferase 1/2: 101107465, FUT1, FUT2.
  Type II B antigen <=> III3,IV2Fuca,IV3Gala-nLc4-Cer. Type II B antigen + GDP-L-fucose <=> III3,IV2Fuca,IV3Gala-nLc4-Cer + GDP (R13174, EC 2.4.1.65). Catalysed by galactoside 3(4)-fucosyltransferase 3: 101108745.
  Paragloboside <=> IV2Fuc-nLc4Cer. GDP-L-fucose + Paragloboside <=> GDP + IV2Fuc-nLc4Cer (R06024, EC 2.4.1.69). Catalysed by galactoside 2-L-fucosyltransferase 1/2: 101107465, FUT1, FUT2.
  IV2Fuc-nLc4Cer <=> Type II B antigen. UDP-D-galactose + IV2Fuc-nLc4Cer <=> UDP + Type II B antigen (R06029, EC 2.4.1.37). Catalysed by histo-blood group ABO system transferase: ABO.
  IV2Fuc-nLc4Cer <=> III3,IV2Fuc-nLc4Cer. GDP-L-fucose + IV2Fuc-nLc4Cer <=> GDP + III3,IV2Fuc-nLc4Cer (R06095, EC 2.4.1.152, 2.4.1.65, 2.4.1.-). Catalysed by galactoside 3(4)-fucosyltransferase 3: 101108745; 4-galactosyl-N-acetylglucosaminide 3-alpha-L-fucosyltransferase: FUT9 (106990120); galactoside alpha-1,3-fucosyltransferase 4: FUT4 (101104089).
  Paragloboside <=> III3Fuc-nLc4Cer. GDP-L-fucose + Paragloboside <=> GDP + III3Fuc-nLc4Cer (R06025, EC 2.4.1.152, 2.4.1.65, 2.4.1.-). Catalysed by galactoside 3(4)-fucosyltransferase 3: 101108745; 4-galactosyl-N-acetylglucosaminide 3-alpha-L-fucosyltransferase: FUT9; galactoside alpha-1,3-fucosyltransferase 4: FUT4.
  Paragloboside <=> IV4Gala-nLc4-Cer. UDP-D-galactose + Paragloboside <=> UDP + IV4Gala-nLc4-Cer (R11375, EC 2.4.1.228). Catalysed by lactosylceramide 4-alpha-galactosyltransferase: A4GALT.
  Paragloboside <=> PX2. UDP-N-acetyl-D-galactosamine + Paragloboside <=> UDP + PX2 (R11378, EC 2.4.1.79). Catalysed by galactosylgalactosylglucosylceramide beta-D-acetylgalactosaminyltransferase: B3GALNT1.
  L-Fucose <=> L-Fucono-1,5-lactone. L-Fucose + NAD+ <=> L-Fucono-1,5-lactone + NADH + H+ (R08926, EC 1.1.1.122). Catalysed by D-threo-aldose 1-dehydrogenase: HSD17B14.
  Dolichyl diphosphate <=> Dolichyl phosphate. Dolichyl diphosphate + H2O <=> Dolichyl phosphate + Orthophosphate (R01004, EC 3.6.1.43). Catalysed by dolichyldiphosphatase: DOLPP1 (101105901).
  Peptide <=> L-Proline. Peptide + H2O <=> L-Proline + Peptide (R00135, EC 3.4.11.5). Catalysed by cytosol aminopeptidase: LAP3.
  Pyridoxal <=> Pyridoxal phosphate. Pyridoxal phosphate + H2O <=> Pyridoxal + Orthophosphate (R00173, EC 3.1.3.74). Catalysed by pyridoxal phosphatase: PDXP; pyridoxal phosphate phosphatase PHOSPHO2: PHOSPHO2.
  P1,P3-Bis(5'-adenosyl) triphosphate <=> ADP. P1,P3-Bis(5'-adenosyl) triphosphate + H2O <=> ADP + AMP (R00187, EC 3.6.1.29). Catalysed by bis(5'-adenosyl)-triphosphatase: FHIT (100307043); ectonucleotide pyrophosphatase/phosphodiesterase family member 4: ENPP4 (101119767).
  4-Hydroxy-2-oxoglutarate <=> Glyoxylate. 4-Hydroxy-2-oxoglutarate <=> Pyruvate + Glyoxylate (R00470, EC 4.1.3.16). Catalysed by 4-hydroxy-2-oxoglutarate aldolase: HOGA1.
  L-Asparagine <=> L-Aspartate. L-Asparagine + H2O <=> L-Aspartate + Ammonia (R00485, EC 3.5.1.1). Catalysed by L-asparaginase / beta-aspartyl-peptidase: ASRGL1 (100135685).
  L-Asparagine <=> L-Aspartate. ATP + L-Aspartate + L-Glutamine + H2O <=> AMP + Diphosphate + L-Asparagine + L-Glutamate (R00578, EC 6.3.5.4). Catalysed by asparagine synthase (glutamine-hydrolysing): ASNS (101120073).
  ITP <=> IDP. ITP + H2O <=> IDP + Orthophosphate (R00719, EC 3.6.1.5). Catalysed by apyrase: 101107489, ENTPD3, ENTPD8.
  IDP <=> IMP. IDP + H2O <=> IMP + Orthophosphate (R00961, EC 3.6.1.5, 3.6.1.6, 3.6.1.64). Catalysed by apyrase: 101107489, ENTPD3, ENTPD8; ectonucleoside triphosphate diphosphohydrolase 5/6: ENTPD6, ENTPD5; soluble calcium-activated nucleotidase 1: CANT1; ectonucleoside triphosphate diphosphohydrolase 4: ENTPD4; U8 snoRNA-decapping enzyme: NUDT16 (654329).
  ITP <=> IMP. ITP + H2O <=> IMP + Diphosphate (R00720, EC 3.6.1.66). Catalysed by XTP/dITP diphosphohydrolase: ITPA.
  ITP <=> IDP. ATP + IDP <=> ADP + ITP (R00722, EC 2.7.4.6). Catalysed by nucleoside-diphosphate kinase: 101102072, NME4, NME7, 105601873, NME6, NME3; adenylate/nucleoside-diphosphate kinase: AK9.
  Ethanol <=> Acetaldehyde. Ethanol + NADP+ <=> Acetaldehyde + NADPH + H+ (R00746, EC 1.1.1.2). Catalysed by alcohol dehydrogenase (NADP+): AKR1A1.
  Ethanol <=> Acetaldehyde. Ethanol + NAD+ <=> Acetaldehyde + NADH + H+ (R00754, EC 1.1.1.1). Catalysed by S-(hydroxymethyl)glutathione dehydrogenase / alcohol dehydrogenase: 101112223; alcohol dehydrogenase 1/7: 101111713, 101111965; alcohol dehydrogenase 6: 114115282, 114115283; alcohol dehydrogenase 4: 105605730, 105605903.
  D-Sorbitol <=> D-Fructose. D-Sorbitol + NAD+ <=> D-Fructose + NADH + H+ (R00875, EC 1.1.1.14). Catalysed by L-iditol 2-dehydrogenase: SORD.
